A KEGG organism pathway
Organism: Yersinia ruckeri Big Creek 74 (serotype O2) (Prokaryotes > Bacteria > Enterobacteria > Yersinia)
Genes are placed on KEGG's reference pathway by orthology. The organism may not use every step.

Reaction sequence 1 (genes listed for only part of it):
1) L-Glutamate => 4-Aminobutanoate. L-Glutamate <=> 4-Aminobutanoate + CO2 (R00261, EC 4.1.1.15). Catalysed by glutamate decarboxylase: UGYR_03340.
2) 4-Aminobutanoate <=> Succinate semialdehyde. Reaction R01648 or R10178. No gene is listed for this step.
3) Succinate semialdehyde => Succinate. Succinate semialdehyde + NAD+ + H2O <=> Succinate + NADH + H+ (R00713, EC 1.2.1.16). Catalysed by succinate-semialdehyde dehydrogenase / glutarate-semialdehyde dehydrogenase: gabD (UGYR_08215). Alternatively: Succinate semialdehyde + NADP+ + H2O <=> Succinate + NADPH + H+ (R00714, EC 1.2.1.16, 1.2.1.79). Catalysed by succinate-semialdehyde dehydrogenase / glutarate-semialdehyde dehydrogenase: gabD.

Further reactions:
- L-Glutamate <=> Ammonia + 2-Oxoglutarate. L-Glutamate + NADP+ + H2O <=> 2-Oxoglutarate + Ammonia + NADPH + H+ (R00248, EC 1.4.1.13, 1.4.1.4). Catalysed by glutamate dehydrogenase (NADP+): UGYR_10800; glutamate synthase (NADPH) large chain: gltB (UGYR_07995); glutamate synthase (NADPH) small chain: UGYR_08000.
- L-Glutamine + 2-Oxoglutarate => L-Glutamate. 2 L-Glutamate + NADP+ <=> L-Glutamine + 2-Oxoglutarate + NADPH + H+ (R00114, EC 1.4.1.13). Catalysed by glutamate synthase (NADPH) large chain: gltB; glutamate synthase (NADPH) small chain: UGYR_08000.
- L-Glutamate => L-Glutamine. ATP + L-Glutamate + Ammonia <=> ADP + Orthophosphate + L-Glutamine (R00253, EC 6.3.1.2). Catalysed by glutamine synthetase: glnA (UGYR_10055).
- L-Glutamine => Ammonia + L-Glutamate. L-Glutamine + H2O <=> L-Glutamate + Ammonia (R00256, EC 3.5.1.2, 6.3.5.5). Catalysed by glutaminase: UGYR_03350, UGYR_07300; carbamoyl-phosphate synthase large subunit: carB (UGYR_12950); carbamoyl-phosphate synthase small subunit: UGYR_12945.
- L-Glutamine => Carbamoyl phosphate. 2 ATP + L-Glutamine + HCO3- + H2O <=> 2 ADP + Orthophosphate + L-Glutamate + Carbamoyl phosphate (R00575, EC 6.3.5.5). Catalysed by carbamoyl-phosphate synthase large subunit: carB; carbamoyl-phosphate synthase small subunit: UGYR_12945.
- L-Glutamine => D-Glucosamine 6-phosphate. L-Glutamine + D-Fructose 6-phosphate <=> L-Glutamate + D-Glucosamine 6-phosphate (R00768, EC 2.6.1.16). Catalysed by glutamine---fructose-6-phosphate transaminase (isomerizing): UGYR_10265.
- L-Glutamine => 5-Phosphoribosylamine. 5-Phosphoribosylamine + Diphosphate + L-Glutamate <=> L-Glutamine + 5-Phospho-alpha-D-ribose 1-diphosphate + H2O (R01072, EC 2.4.2.14). Catalysed by amidophosphoribosyltransferase: UGYR_04925.
- (S)-1-Pyrroline-5-carboxylate <=> L-Glutamate. (S)-1-Pyrroline-5-carboxylate + NAD+ + 2 H2O <=> L-Glutamate + NADH + H+ (R00707, EC 1.2.1.88). Catalysed by RHH-type transcriptional regulator, proline utilization regulon repressor / proline dehydrogenase / delta 1-pyrroline-5-carboxylate dehydrogenase: putA (UGYR_03505).
- (S)-1-Pyrroline-5-carboxylate <=> L-Glutamate. (S)-1-Pyrroline-5-carboxylate + NADP+ + 2 H2O <=> L-Glutamate + NADPH + H+ (R00708, EC 1.2.1.88). Catalysed by RHH-type transcriptional regulator, proline utilization regulon repressor / proline dehydrogenase / delta 1-pyrroline-5-carboxylate dehydrogenase: putA.
- L-Alanine <=> Pyruvate. L-Alanine + 2-Oxoglutarate <=> Pyruvate + L-Glutamate (R00258, EC 2.6.1.2). Catalysed by alanine-synthesizing transaminase: UGYR_04815.
- L-Aspartate <=> Oxaloacetate. L-Aspartate + 2-Oxoglutarate <=> Oxaloacetate + L-Glutamate (R00355, EC 2.6.1.1). Catalysed by aspartate aminotransferase: UGYR_16590.
- L-Aspartate => Oxaloacetate. L-Aspartate + H2O + Oxygen <=> Oxaloacetate + Ammonia + Hydrogen peroxide (R00357, EC 1.4.3.16). Catalysed by L-aspartate oxidase: UGYR_06125.
- L-Aspartate => L-Asparagine. ATP + L-Aspartate + Ammonia <=> AMP + Diphosphate + L-Asparagine (R00483, EC 6.3.1.1). Catalysed by aspartate--ammonia ligase: UGYR_10190.
- L-Asparagine => L-Aspartate. L-Asparagine + H2O <=> L-Aspartate + Ammonia (R00485, EC 3.5.1.1). Catalysed by L-asparaginase: ansA (UGYR_01230), ansB (UGYR_16475).
- L-Aspartate => Fumarate. L-Aspartate <=> Fumarate + Ammonia (R00490, EC 4.3.1.1). Catalysed by aspartate ammonia-lyase: aspA (UGYR_11590).
- L-Aspartate <=> L-Asparagine. ATP + L-Aspartate + L-Glutamine + H2O <=> AMP + Diphosphate + L-Asparagine + L-Glutamate (R00578, EC 6.3.5.4). Catalysed by asparagine synthase (glutamine-hydrolysing): asnB (UGYR_15285).
- L-Aspartate => N6-(1,2-Dicarboxyethyl)-AMP. GTP + IMP + L-Aspartate <=> GDP + Orthophosphate + N6-(1,2-Dicarboxyethyl)-AMP (R01135, EC 6.3.4.4). Catalysed by adenylosuccinate synthase: UGYR_11780.
- N6-(1,2-Dicarboxyethyl)-AMP => Fumarate. N6-(1,2-Dicarboxyethyl)-AMP <=> Fumarate + AMP (R01083, EC 4.3.2.2). Catalysed by adenylosuccinate lyase: UGYR_00415.
- L-Aspartate => N-Carbamoyl-L-aspartate. Carbamoyl phosphate + L-Aspartate <=> Orthophosphate + N-Carbamoyl-L-aspartate (R01397, EC 2.1.3.2). Catalysed by aspartate carbamoyltransferase catalytic subunit: UGYR_08140; aspartate carbamoyltransferase regulatory subunit: UGYR_08145.
- L-Aspartate => N-(L-Arginino)succinate. ATP + L-Citrulline + L-Aspartate <=> AMP + Diphosphate + N-(L-Arginino)succinate (R01954, EC 6.3.4.5). Catalysed by argininosuccinate synthase: UGYR_09625.
- N-(L-Arginino)succinate => Fumarate. N-(L-Arginino)succinate <=> Fumarate + L-Arginine (R01086, EC 4.3.2.1). Catalysed by argininosuccinate lyase: UGYR_09620.

Compounds on the reference map, across all species:
Ammonia; Pyruvate; L-Glutamate; 2-Oxoglutarate; Oxaloacetate; L-Alanine; Succinate; L-Aspartate; L-Glutamine; Fumarate; L-Asparagine; Citrate; Carbamoyl phosphate; Succinate semialdehyde; 4-Aminobutanoate; D-Glucosamine 6-phosphate; D-Aspartate; N-Carbamoyl-L-aspartate; 2-Oxoglutaramate; N-Acetyl-L-aspartate; 2-Oxosuccinamate; 5-Phosphoribosylamine; N-(L-Arginino)succinate; N6-(1,2-Dicarboxyethyl)-AMP; (S)-1-Pyrroline-5-carboxylate; N-Acetylaspartylglutamate; beta-Citryl-L-glutamate; N-Acetylaspartylglutamylglutamate

This pathway is Alanine, aspartate and glutamate metabolism - Yersinia ruckeri Big Creek 74 (serotype O2).
KEGG pathway yrb00250
Class: Metabolism > Amino acid metabolism

Related pathways:
- Glycolysis / Gluconeogenesis; Citrate cycle (TCA cycle); Arginine biosynthesis; Purine metabolism; Pyrimidine metabolism; Glycine, serine and threonine metabolism; Monobactam biosynthesis; Lysine biosynthesis; Arginine and proline metabolism; Histidine metabolism; beta-Alanine metabolism; Cyanoamino acid metabolism; D-Amino acid metabolism; Glutathione metabolism; Amino sugar and nucleotide sugar metabolism; Pyruvate metabolism; Glyoxylate and dicarboxylate metabolism; Butanoate metabolism; C5-Branched dibasic acid metabolism; Nicotinate and nicotinamide metabolism; Pantothenate and CoA biosynthesis; Porphyrin metabolism; Nitrogen metabolism
